Lipid Metabolism in an organism or community that the file does not name
Subsystem of SRR9221909.asm1 (Gibbons-Lab/2021_microbiome_course_data), a genome-scale metabolic model of an organism or community that the file does not name. It holds 7 reactions and 5 genes.
The model file names no subsystems; reactions are grouped by the subsystem or pathway that their identifiers have in BiGG, VMH, KEGG or MetaCyc, so a group may be only a fragment of its pathway.

1. Glycerate kinase (GLYCK_1)
   ATP + (R)-Glycerate → 3-Phospho-D-glycerate + ADP + H+  (cytosol)
   Genes: k79_31_78

2. Glycerophosphodiester phosphodiesterase (Glycerophosphocholine) (GPDDA1_1)
   Sn-Glycero-3-phosphocholine + H2O → Choline + Glycerol 3-phosphate + H+  (extracellular space)
   Genes: k79_26_21 or k79_91_1

3. Glycerophosphodiester phosphodiesterase (Glycerophosphoethanolamine) (GPDDA2_1)
   Glycerophosphoglycerol + H2O → Glycerol 3-phosphate + Glycerol + H+  (extracellular space)
   Genes: k79_26_21 or k79_91_1

4. Glycerophosphodiester phosphodiesterase (Glycerophosphoserine) (GPDDA3_1)
   Glycerophosphoserine + H2O → Glycerol 3-phosphate + H+ + L-Serine  (extracellular space)
   Genes: k79_26_21 or k79_91_1

5. Glycerophosphodiester phosphodiesterase (Glycerophosphoglycerol) (GPDDA4_1)
   Glycerophosphoglycerol [extracellular space] + H2O [cytosol] → Glycerol 3-phosphate [cytosol] + Glycerol [cytosol] + H+ [cytosol]
   Genes: k79_26_21 or k79_91_1

6. Glycerol kinase (reversible) (GLYK1)
   ATP + Glycerol → ADP + Glycerol 3-phosphate + H+  (cytosol)
   Genes: k79_64_45

7. NAD diphosphatase, peroxisomal (NADDPp_1)
   H2O + NAD+ ⇌ AMP + NMN + 2 H+  (cytosol)
   Genes: k79_97_11

Genes: k79_31_78, k79_64_45, k79_26_21, k79_91_1, k79_97_11